guanosine ribonucleotides de novo biosynthesis in an organism or community that the file does not name
Subsystem of SRR22360828_bin.6 (ParkinsonLab/Chicken_microbiome), a genome-scale metabolic model of an organism or community that the file does not name. It holds 14 reactions and 2 genes.

1. ATP:2'-deoxy-5-hydroxymethylcytidine-5'-diphosphate phosphotransferase (rxn00107_c0), EC 2.7.4.6
   ATP + 2'-Deoxy-5-hydroxymethylcytidine-5'-diphosphate ⇌ ADP + 2'-Deoxy-5-hydroxymethylcytidine-5'-triphosphate  (cytosol)
   Genes: k141_17382_2547_2987
   KEGG R00139; MetaNetX MNXR106405

2. ATP:UDP phosphotransferase (rxn00117_c0), EC 2.7.4.6
   ATP + UDP ⇌ ADP + UTP  (cytosol)
   Genes: k141_17382_2547_2987
   KEGG R00156; MetaNetX MNXR101935

3. ATP:GDP phosphotransferase (rxn00237_c0), EC 2.7.4.6
   ATP + GDP ⇌ ADP + GTP  (cytosol)
   Genes: k141_17382_2547_2987
   KEGG R00330; MetaNetX MNXR96119

4. ATP:nucleoside-diphosphate phosphotransferase (rxn00238_c0), EC 2.7.4.6
   ATP + NDP ⇌ ADP + NTP  (cytosol)
   Genes: k141_17382_2547_2987
   KEGG R00331; MetaNetX MNXR106478

5. ATP:GMP phosphotransferase (rxn00239_c0), EC 2.7.4.8
   H+ + ATP + GMP ⇌ ADP + GDP  (cytosol)
   Genes: k141_11442_459_1
   KEGG R00332; MetaNetX MNXR100144

6. ATP:CDP phosphotransferase (rxn00409_c0), EC 2.7.4.6
   ATP + CDP ⇌ ADP + CTP  (cytosol)
   Genes: k141_17382_2547_2987
   KEGG R00570; MetaNetX MNXR101936

7. ATP:IDP phosphotransferase (rxn00515_c0), EC 2.7.4.6
   ATP + IDP ⇌ ADP + ITP  (cytosol)
   Genes: k141_17382_2547_2987
   KEGG R00722; MetaNetX MNXR101941

8. ATP:dADP phosphotransferase (rxn00839_c0), EC 2.7.4.6
   ATP + dADP ⇌ ADP + dATP  (cytosol)
   Genes: k141_17382_2547_2987
   KEGG R01137; MetaNetX MNXR101940

9. ATP:(d)GMP phosphotransferase (rxn01509_c0), EC 2.7.4.8
   H+ + ATP + dGMP ⇌ ADP + dGDP  (cytosol)
   Genes: k141_11442_459_1
   KEGG R02090; MetaNetX MNXR97320

10. ATP:dGDP phosphotransferase (rxn01353_c0), EC 2.7.4.6
   ATP + dGDP ⇌ ADP + dGTP  (cytosol)
   Genes: k141_17382_2547_2987
   KEGG R01857; MetaNetX MNXR96118

11. ATP:dTDP phosphotransferase (rxn01512_c0), EC 2.7.4.6
   ATP + dTDP ⇌ ADP + TTP  (cytosol)
   Genes: k141_17382_2547_2987
   KEGG R02093; MetaNetX MNXR101937

12. ATP:dCDP phosphotransferase (rxn01673_c0), EC 2.7.4.6
   ATP + dCDP ⇌ ADP + dCTP  (cytosol)
   Genes: k141_17382_2547_2987
   KEGG R02326; MetaNetX MNXR101939

13. ATP:dUDP phosphotransferase (rxn01678_c0), EC 2.7.4.6
   ATP + dUDP ⇌ ADP + dUTP  (cytosol)
   Genes: k141_17382_2547_2987
   KEGG R02331; MetaNetX MNXR101938

14. ATP:dIDP phosphotransferase (rxn02517_c0), EC 2.7.4.6
   ATP + dIDP ⇌ ADP + dITP  (cytosol)
   Genes: k141_17382_2547_2987
   KEGG R03530; MetaNetX MNXR101934